One subsystem of AGORA2 Salmonella enterica subsp enterica serovar Typhi str BL196, a genome-scale metabolic model of Salmonella enterica subsp enterica serovar Typhi str BL196, version 2.01: 3 reactions and 8 genes.

reaction | equation | compartment | EC | gene rule | PMID
3-Sulfoalanine Carboxy-Lyase | L-cysteate(1-) + proton -> Carbon dioxide + Taurine | cytosol | 4.1.1.15, 4.1.1.29 | WP_000978690.1 or WP_001278580.1 | -
L-arginine:taurine amidinotransferase | L-arginine + Taurine <-> Ornithine + Taurocyamine | cytosol | - | STBL196_RS0119730 or STBL196_RS0118245 or WP_000130175.1 or WP_001072436.1 or STBL196_RS0103910 | -
Hypotaurine:NAD+ Oxidoreductase | Water + Hypotaurine + Nicotinamide adenine dinucleotide <-> proton + Nicotinamide adenine dinucleotide - reduced + Taurine | cytosol | - | WP_000160779.1 | -

Genes: WP_000978690.1, WP_001278580.1, STBL196_RS0119730, STBL196_RS0118245, WP_000130175.1, WP_001072436.1, STBL196_RS0103910, WP_000160779.1

Subsystem: Taurine and hypotaurine metabolism